Oxidative phosphorylation - Spiroplasma sp. TU-14
KEGG pathway spit00190
Organism: Spiroplasma sp. TU-14 (Prokaryotes > Bacteria > Mycoplasmatota > Spiroplasma)
Genes are placed on KEGG's reference pathway by orthology. The organism may not use every step.
Class: Metabolism > Energy metabolism

[Genes]
  atpA (STU14_v1c00850): F0F1 ATP synthase subunit alpha [K02111; EC 7.1.2.2, 7.2.2.1]
  atpD (STU14_v1c00870): F0F1 ATP synthase subunit beta [K02112; EC 7.1.2.2, 7.2.2.1]
  atpG (STU14_v1c00860): F0F1 ATP synthase subunit gamma [K02115]
  atpH (STU14_v1c00840): F0F1 ATP synthase subunit delta [K02113]
  atpC (STU14_v1c00880): F0F1 ATP synthase subunit epsilon [K02114]
  atpB (STU14_v1c00810): F0F1 ATP synthase subunit A [K02108]
  atpF (STU14_v1c00830): F0F1 ATP synthase subunit B [K02109]
  atpE (STU14_v1c00820): F0F1 ATP synthase subunit C [K02110]
  ppa (STU14_v1c03860): inorganic pyrophosphatase [K01507; EC 3.6.1.1]

[Modules complete in this genome]
  F-type ATPase, prokaryotes and chloroplasts (M00157)
